One subsystem of Path2Models BMID000000140341, a genome-scale metabolic model of Yersinia pestis biovar Microtus str. 91001: 4 reactions and 1 gene.
The model assigns no subsystems; reactions are grouped by the KEGG pathway of their KEGG reaction, so a group may be only a fragment of its pathway. Arrows are two-way because the pipeline did not curate directions.

1. Plasmanylcholine 2-acylhydrolase, EC 3.1.1.4
   1-alkyl-sn-glycero-3-phosphocholine + fatty acid anion <=> 2-acyl-1-alkyl-sn-glycero-3-phosphocholine + H2O  (intracellular)
   Genes: YP_3214

2. Acyl-CoA:1-alkyl-sn-glycero-3-phosphocholine O-acyltransferase, EC 2.3.1.23, 2.3.1.63
   1-alkyl-sn-glycero-3-phosphocholine + acyl-CoA <=> CoA + 2-acyl-1-alkyl-sn-glycero-3-phosphocholine  (intracellular)
   Genes: YP_3214

3. Plasmenylethanolamine 2-acylhydrolase, EC 3.1.1.4
   1-(alk-1-enyl)-sn-glycero-3-phosphoethanolamine + fatty acid anion <=> 1-(alk-1-enyl)-2-acyl-sn-glycero-3-phosphoethanolamine + H2O  (intracellular)
   Genes: YP_3214

4. Acyl-CoA:1-alkenylglycerophosphoethanolamine O-acyltransferase, EC 2.3.1.121
   CoA + 1-(alk-1-enyl)-2-acyl-sn-glycero-3-phosphoethanolamine <=> acyl-CoA + 1-(alk-1-enyl)-sn-glycero-3-phosphoethanolamine  (intracellular)
   Genes: YP_3214

Subsystem: Ether lipid metabolism